One subsystem of Hyphomicrobium-nitrativorans (paromita98/RECONSTRUCTION-OF-GENOME-SCALE-METABOLIC-MODEL), a genome-scale metabolic model of Hyphomicrobium nitrativorans: 41 reactions and 2 genes.

1. (S)-3-Hydroxybutanoyl-CoA:NAD+ oxidoreductase, EC 1.1.1.35
   NAD + (S)-3-Hydroxybutyryl-CoA <=> H+ + NADH + Acetoacetyl-CoA  (cytosol)
   Genes: NC_022997_1_2403866_2401920

2. 3-Hydroxypropionyl-CoA hydro-lyase, EC 4.2.1.17
   3-Hydroxypropanoyl-CoA <=> H2O + Acrylyl-CoA  (cytosol)
   Genes: NC_022997_1_2403845_2401908

3. 3-Hydroxyisopentyl-CoA hydro-lyase, EC 4.2.1.17
   3-Hydroxyisovaleryl-CoA <=> H+ + H2O + Dimethylacryloyl-CoA  (cytosol)
   Genes: NC_022997_1_2403845_2401908

4. (S)-3-Hydroxydodecanoyl-CoA hydro-lyase, EC 4.2.1.17
   (S)-3-Hydroxydodecanoyl-CoA <=> H2O + (2E)-Dodecenoyl-CoA  (cytosol)
   Genes: NC_022997_1_2403845_2401908

5. (2S,3S)-3-Hydroxy-2-methylbutanoyl-CoA hydro-liase, EC 4.2.1.17
   2-methyl-3-hydroxy-butyryl-CoA <=> H2O + Tiglyl-CoA  (cytosol)
   Genes: NC_022997_1_2403845_2401908

6. Enoyl-CoA-hydratase-1, EC 4.2.1.17
   H+ + H2O + Tiglyl-CoA <=> 3-Hydroxy-2-methyl-butyryl-CoA  (cytosol)
   Genes: NC_022997_1_2403845_2401908

7. (S)-3-Hydroxyisobutyryl-CoA hydro-lyase, EC 4.2.1.17
   H2O + Methacrylyl-CoA <=> (S)-3-Hydroxyisobutyryl-CoA  (cytosol)
   Genes: NC_022997_1_2403845_2401908

8. (S)-3-Hydroxyhexadecanoyl-CoA:NAD+ oxidoreductase, EC 1.1.1.35
   NAD + (S)-3-Hydroxyhexadecanoyl-CoA <=> H+ + NADH + 3-Oxopalmitoyl-CoA  (cytosol)
   Genes: NC_022997_1_2403866_2401920

9. (S)-3-Hydroxyhexadecanoyl-CoA hydro-lyase, EC 4.2.1.17
   (S)-3-Hydroxyhexadecanoyl-CoA <=> H2O + (2E)-Hexadecenoyl-CoA  (cytosol)
   Genes: NC_022997_1_2403845_2401908

10. (S)-3-Hydroxydodecanoyl-CoA:NAD+ oxidoreductase, EC 1.1.1.35
   NAD + (S)-3-Hydroxydodecanoyl-CoA <=> H+ + NADH + 3-Oxododecanoyl-CoA  (cytosol)
   Genes: NC_022997_1_2403866_2401920

11. (S)-Hydroxydecanoyl-CoA:NAD+ oxidoreductase, EC 1.1.1.35
   NAD + (S)-Hydroxydecanoyl-CoA <=> H+ + NADH + 3-Oxodecanoyl-CoA  (cytosol)
   Genes: NC_022997_1_2403866_2401920

12. (S)-Hydroxydecanoyl-CoA hydro-lyase, EC 4.2.1.17
   (S)-Hydroxydecanoyl-CoA <=> H2O + (2E)-Decenoyl-CoA  (cytosol)
   Genes: NC_022997_1_2403845_2401908

13. (S)-Hydroxyoctanoyl-CoA:NAD+ oxidoreductase, EC 1.1.1.35
   NAD + (S)-Hydroxyoctanoyl-CoA <=> H+ + NADH + 3-Oxooctanoyl-CoA  (cytosol)
   Genes: NC_022997_1_2403866_2401920

14. (S)-Hydroxyoctanoyl-CoA hydro-lyase, EC 4.2.1.17
   (S)-Hydroxyoctanoyl-CoA <=> H2O + (2E)-Octenoyl-CoA  (cytosol)
   Genes: NC_022997_1_2403845_2401908

15. (S)-Hydroxyhexanoyl-CoA:NAD+ oxidoreductase, EC 1.1.1.35
   NAD + (S)-Hydroxyhexanoyl-CoA <=> H+ + NADH + 3-Oxohexanoyl-CoA  (cytosol)
   Genes: NC_022997_1_2403866_2401920

16. (S)-Hydroxyhexanoyl-CoA hydro-lyase, EC 4.2.1.17
   (S)-Hydroxyhexanoyl-CoA <=> H2O + (2E)-Hexenoyl-CoA  (cytosol)
   Genes: NC_022997_1_2403845_2401908

17. 3alpha,7alpha,24-trihydroxy-5beta-cholestanoyl-CoA:NAD+ oxidoreductase, EC 1.1.1.35
   NAD + 3alpha,7alpha,24-Trihydroxy-5beta-cholestanoyl-CoA <=> H+ + NADH + 3alpha,7alpha-Dihydroxy-5beta-24-oxocholestanoyl-CoA  (cytosol)
   Genes: NC_022997_1_2403866_2401920

18. 3alpha,7alpha,12alpha,24-tetrahydroxy-5beta-cholestanoyl-CoA:NAD+ oxidoreductase, EC 1.1.1.35
   NAD + 3alpha,7alpha,12alpha,24-Tetrahydroxy-5beta-cholestanoyl-CoA <=> H+ + NADH + 3alpha,7alpha,12alpha-Trihydroxy-5beta-24-oxocholestanoyl-CoA  (cytosol)
   Genes: NC_022997_1_2403866_2401920

19. 3alpha,7alpha,12alpha,24-tetrahydroxy-5beta-cholestanoyl-CoA:NAD+ oxidoreductase, EC 1.1.1.35
   NAD + (24R,25R)-3alpha,7alpha,12alpha,24-Tetrahydroxy-5beta-cholestan-26- oyl-CoA <=> H+ + NADH + 3alpha,7alpha,12alpha-Trihydroxy-5beta-24-oxocholestanoyl-CoA  (cytosol)
   Genes: NC_022997_1_2403866_2401920

20. (3S)-3-Hydroxyacyl-CoA:NAD+ oxidoreductase, EC 1.1.1.35
   NAD + (Hydroxymethylphenyl)succinyl-CoA <=> H+ + NADH + Benzoylsuccinyl-CoA  (cytosol)
   Genes: NC_022997_1_2403866_2401920

21. cis-2-Methyl-5-isopropylhexa-2,5-dienoyl-CoA hydro-lyase, EC 4.2.1.17
   H2O + cis-2-Methyl-5-isopropylhexa-2,5-dienoyl-CoA <=> 3-Hydroxy-2,6-dimethyl-5-methylene-heptanoyl-CoA  (cytosol)
   Genes: NC_022997_1_2403845_2401908

22. trans-2-Methyl-5-isopropylhexa-2,5-dienoyl-CoA hydro-lyase, EC 4.2.1.17
   H2O + trans-2-Methyl-5-isopropylhexa-2,5-dienoyl-CoA <=> 3-Hydroxy-2,6-dimethyl-5-methylene-heptanoyl-CoA  (cytosol)
   Genes: NC_022997_1_2403845_2401908

23. (S)-3-hydroxyacyl-CoA:NAD+ oxidoreductase, EC 1.1.1.35
   H+ + NADH + 3-Oxoadipyl-CoA => NAD + (3S)-3-Hydroxyadipyl-CoA  (cytosol)
   Genes: NC_022997_1_2403866_2401920

24. (3S)-3-hydroxyacyl-CoA hydro-lyase, EC 4.2.1.17
   H2O + 5-Carboxy-2-pentenoyl-CoA <=> H+ + (3S)-3-Hydroxyadipyl-CoA  (cytosol)
   Genes: NC_022997_1_2403845_2401908

25. (3S)-3-Hydroxyacyl-CoA:NAD+ oxidoreductase, EC 1.1.1.35
   NAD + (S)-3-Hydroxyacyl-CoA <=> H+ + NADH + 3-Oxoacyl-CoA  (cytosol)
   Genes: NC_022997_1_2403866_2401920

26. (3S)-3-Hydroxyacyl-CoA hydro-lyase, EC 4.2.1.17
   (S)-3-Hydroxyacyl-CoA <=> H2O + trans-2-Enoyl-CoA  (cytosol)
   Genes: NC_022997_1_2403845_2401908

27. (3R)-3-Hydroxyacyl-CoA hydro-lyase, EC 4.2.1.17
   (R)-3-Hydroxyacyl-CoA <=> H2O + cis-2,3-Dehydroacyl-CoA  (cytosol)
   Genes: NC_022997_1_2403845_2401908

28. (S)-3-Hydroxytetradecanoyl-CoA:NAD+ oxidoreductase, EC 1.1.1.35
   H+ + NADH + 3-Oxotetradecanoyl-CoA => NAD + (S)-3-Hydroxytetradecanoyl-CoA  (cytosol)
   Genes: NC_022997_1_2403866_2401920

29. (S)-3-Hydroxytetradecanoyl-CoA hydro-lyase, EC 4.2.1.17
   (S)-3-Hydroxytetradecanoyl-CoA <=> H2O + (2E)-Tetradecenoyl-CoA  (cytosol)
   Genes: NC_022997_1_2403845_2401908

30. rxn07679, EC 4.2.1.17
   3-Hydroxy-OPC8-CoA <=> H2O + trans-2-Enoyl-OPC8-CoA  (cytosol)
   Genes: NC_022997_1_2403845_2401908

31. rxn07680, EC 1.1.1.35
   NAD + 3-Hydroxy-OPC8-CoA <=> H+ + NADH + 3-Oxo-OPC8-CoA  (cytosol)
   Genes: NC_022997_1_2403866_2401920

32. rxn07683, EC 4.2.1.17
   3-Hydroxy-OPC6-CoA <=> H2O + trans-2-Enoyl-OPC6-CoA  (cytosol)
   Genes: NC_022997_1_2403845_2401908

33. rxn07684, EC 1.1.1.35
   NAD + 3-Hydroxy-OPC6-CoA <=> H+ + NADH + 3-Oxo-OPC6-CoA  (cytosol)
   Genes: NC_022997_1_2403866_2401920

34. rxn07687, EC 4.2.1.17
   3-Hydroxy-OPC4-CoA <=> H2O + trans-2-Enoyl-OPC4-CoA  (cytosol)
   Genes: NC_022997_1_2403845_2401908

35. rxn07688, EC 1.1.1.35
   NAD + 3-Hydroxy-OPC4-CoA <=> H+ + NADH + 3-Oxo-OPC4-CoA  (cytosol)
   Genes: NC_022997_1_2403866_2401920

36. 3-hydroxy-5-methylhex-4-enoyl-CoA hydro-lyase, EC 4.2.1.17
   H2O + (2E)-5-Methylhexa-2,4-dienoyl-CoA <=> 3-Hydroxy-5-methylhex-4-enoyl-CoA  (cytosol)
   Genes: NC_022997_1_2403845_2401908

37. 3-hydroxy-5-methylhex-4-enoyl-CoA:NAD+ oxidoreductase, EC 1.1.1.35
   NAD + 3-Hydroxy-5-methylhex-4-enoyl-CoA <=> H+ + NADH + 5-Methyl-3-oxo-4-hexenoyl-CoA  (cytosol)
   Genes: NC_022997_1_2403866_2401920

38. 3-hydroxyacyl-CoA dehydratase (3-hydroxyoctadecanoyl-CoA), EC 4.2.1.17
   (S)-3-Hydroxyoctadecanoyl-CoA <=> H2O + (2E)-Octadecenoyl-CoA  (cytosol)
   Genes: NC_022997_1_2403845_2401908

39. 3-hydroxyacyl-CoA dehydrogenase (3-oxooctadecanoyl-CoA), EC 1.1.1.35
   NAD + (S)-3-Hydroxyoctadecanoyl-CoA => H+ + NADH + 3-Oxostearoyl-CoA  (cytosol)
   Genes: NC_022997_1_2403866_2401920

40. Enoyl-CoA hydratase, EC 4.2.1.17
   H+ + H2O + Methacrylyl-CoA <=> 3-Hydroxyisobutyryl-CoA  (cytosol)
   Genes: NC_022997_1_2403845_2401908

41. 3-Hydroxy-2-methylpropanoate:NAD+ oxidoreductase, EC 1.1.1.35
   NAD + (2R)-3-hydroxy-2-methylpropanoate <=> H+ + NADH + (2S)-2-methyl-3-oxopropanoate  (cytosol)
   Genes: NC_022997_1_2403866_2401920

Genes: NC_022997_1_2403866_2401920, NC_022997_1_2403845_2401908

Subsystem: methyl ketone biosynthesis (engineered)